AGORA 1.03 Listeria monocytogenes 4b F2365: ROS detoxification
Organism: Listeria monocytogenes 4b F2365
3 reactions and 4 genes.

reaction | equation | compartment | EC | gene rule | PMID
Superoxide Dismutase | 2 H+ + 2 superoxide => Hydrogen peroxide + O2 | cytosol | 1.15.1.1 | 265669.14.peg.1449 | -
hydrogen peroxide reductase (thioredoxin) | Hydrogen peroxide + Reduced thioredoxin => 2 H2O + Oxidized thioredoxin | cytosol | 1.11.1.15, 1.11.1.16 | 265669.14.peg.2810 or 265669.14.peg.1236 | -
Hydrogen-Peroxide:Hydrogen-Peroxide Oxidoreductase Ec:1.11.1.6 | 2 Hydrogen peroxide => 2 H2O + O2 | cytosol | - | 265669.14.peg.2764 | -

Genes: 265669.14.peg.1449, 265669.14.peg.2810, 265669.14.peg.1236, 265669.14.peg.2764